Biosynthesis of nucleotide sugars - Kushneria konosiri
KEGG pathway kus01250
Organism: Kushneria konosiri (Prokaryotes > Bacteria > other Gammaproteobacteria > Kushneria)
Derived from the reference map by orthology, which does not show that the pathway is active here.
Class: Pathway map

ADP-LDmanHep biosynthesis, sedoheptulose-7P => ADP-LDmanHep (module M00064, complete in this genome)
Step 1: Sedoheptulose 7-phosphate <=> D-glycero-beta-D-manno-Heptose 7-phosphate (R05645, EC 5.3.1.28). Catalysed by D-sedoheptulose 7-phosphate isomerase: B9G99_16230.
Step 2: D-glycero-beta-D-manno-Heptose 7-phosphate => D-glycero-beta-D-manno-Heptose 1,7-bisphosphate. ATP + D-glycero-beta-D-manno-Heptose 7-phosphate <=> ADP + D-glycero-beta-D-manno-Heptose 1,7-bisphosphate (R05646, EC 2.7.1.167). Catalysed by D-beta-D-heptose 7-phosphate kinase / D-beta-D-heptose 1-phosphate adenosyltransferase: B9G99_06950.
Step 3: D-glycero-beta-D-manno-Heptose 1,7-bisphosphate => D-glycero-beta-D-manno-Heptose 1-phosphate. D-glycero-beta-D-manno-Heptose 1,7-bisphosphate + H2O <=> D-glycero-beta-D-manno-Heptose 1-phosphate + Orthophosphate (R05647, EC 3.1.3.82). Catalysed by D-glycero-D-manno-heptose 1,7-bisphosphate phosphatase: B9G99_06845.
Step 4: D-glycero-beta-D-manno-Heptose 1-phosphate => ADP-D-glycero-beta-D-manno-heptose. ATP + D-glycero-beta-D-manno-Heptose 1-phosphate <=> Diphosphate + ADP-D-glycero-beta-D-manno-heptose (R05644, EC 2.7.7.70). Catalysed by D-beta-D-heptose 7-phosphate kinase / D-beta-D-heptose 1-phosphate adenosyltransferase: B9G99_06950.
Step 5: ADP-D-glycero-beta-D-manno-heptose <=> ADP-L-glycero-beta-D-manno-heptose (R05176, EC 5.1.3.20). Catalysed by ADP-L-glycero-D-manno-heptose 6-epimerase: B9G99_06905.

CMP-KDO biosynthesis, ribulose-5P => CMP-KDO (module M00063, complete in this genome)
Step 1: D-Ribulose 5-phosphate => D-Arabinose 5-phosphate. D-Arabinose 5-phosphate <=> D-Ribulose 5-phosphate (R01530, EC 5.3.1.13). Catalysed by arabinose-5-phosphate isomerase: B9G99_16325.
Step 2: D-Arabinose 5-phosphate => 3-Deoxy-D-manno-octulosonate 8-phosphate. 3-Deoxy-D-manno-octulosonate 8-phosphate + Orthophosphate <=> Phosphoenolpyruvate + D-Arabinose 5-phosphate + H2O (R03254, EC 2.5.1.55). Catalysed by 2-dehydro-3-deoxyphosphooctonate aldolase (KDO 8-P synthase): B9G99_10920.
Step 3: 3-Deoxy-D-manno-octulosonate 8-phosphate => 3-Deoxy-D-manno-octulosonate. 3-Deoxy-D-manno-octulosonate 8-phosphate + H2O <=> 3-Deoxy-D-manno-octulosonate + Orthophosphate (R03350, EC 3.1.3.45). Catalysed by 3-deoxy-D-manno-octulosonate 8-phosphate phosphatase (KDO 8-P phosphatase): B9G99_16330.
Step 4: 3-Deoxy-D-manno-octulosonate => CMP-3-deoxy-D-manno-octulosonate. CTP + 3-Deoxy-D-manno-octulosonate <=> Diphosphate + CMP-3-deoxy-D-manno-octulosonate (R03351, EC 2.7.7.38). Catalysed by 3-deoxy-manno-octulosonate cytidylyltransferase (CMP-KDO synthetase): B9G99_13940.

UDP-GlcNAc biosynthesis, prokaryotes, Fru-6P => UDP-GlcNAc (module M00909, complete in this genome)
Step 1: D-Fructose 6-phosphate => D-Glucosamine 6-phosphate. L-Glutamine + D-Fructose 6-phosphate <=> L-Glutamate + D-Glucosamine 6-phosphate (R00768, EC 2.6.1.16). Catalysed by glutamine---fructose-6-phosphate transaminase (isomerizing): B9G99_05720, B9G99_12930.
Step 2: D-Glucosamine 6-phosphate => alpha-D-Glucosamine 1-phosphate. alpha-D-Glucosamine 1-phosphate <=> D-Glucosamine 6-phosphate (R02060, EC 5.4.2.10). Catalysed by phosphoglucosamine mutase: B9G99_03905.
Step 3: alpha-D-Glucosamine 1-phosphate => N-Acetyl-alpha-D-glucosamine 1-phosphate. Acetyl-CoA + alpha-D-Glucosamine 1-phosphate <=> CoA + N-Acetyl-alpha-D-glucosamine 1-phosphate (R05332, EC 2.3.1.157). Catalysed by bifunctional UDP-N-acetylglucosamine pyrophosphorylase / glucosamine-1-phosphate N-acetyltransferase: B9G99_05710.
Step 4: N-Acetyl-alpha-D-glucosamine 1-phosphate => UDP-N-acetyl-alpha-D-glucosamine. UTP + N-Acetyl-alpha-D-glucosamine 1-phosphate <=> Diphosphate + UDP-N-acetyl-alpha-D-glucosamine (R00416, EC 2.7.7.23). Catalysed by bifunctional UDP-N-acetylglucosamine pyrophosphorylase / glucosamine-1-phosphate N-acetyltransferase: B9G99_05710.

UDP-MurNAc biosynthesis, anhMurNAc => UDP-MurNAc (module M00996, complete in this genome)
Step 1: 1,6-Anhydro-N-acetyl-beta-muramate => N-Acetylmuramic acid 6-phosphate. ATP + 1,6-Anhydro-N-acetyl-beta-muramate + H2O <=> ADP + N-Acetylmuramic acid 6-phosphate (R12755, EC 2.7.1.170). Catalysed by anhydro-N-acetylmuramic acid kinase: B9G99_03770.
Step 2: N-Acetylmuramic acid 6-phosphate => N-Acetylmuramate. N-Acetylmuramic acid 6-phosphate + H2O <=> N-Acetylmuramate + Orthophosphate (R11785, EC 3.1.3.105). Catalysed by N-acetyl-D-muramate 6-phosphate phosphatase: B9G99_14810.
Step 3: N-Acetylmuramate => N-Acetylmuramic acid alpha-1-phosphate. N-Acetylmuramate + ATP <=> N-Acetylmuramic acid alpha-1-phosphate + ADP (R11024, EC 2.7.1.221). Catalysed by N-acetylmuramate 1-kinase: B9G99_11930.
Step 4: N-Acetylmuramic acid alpha-1-phosphate => UDP-N-acetylmuramate. N-Acetylmuramic acid alpha-1-phosphate + UTP <=> UDP-N-acetylmuramate + Diphosphate (R11025, EC 2.7.7.99). Catalysed by N-acetyl-alpha-D-muramate 1-phosphate uridylyltransferase: B9G99_11925.

UDP-Glc biosynthesis, Glc => UDP-Glc (module M00549, complete in this genome)
Step 1: alpha-D-Glucose => alpha-D-Glucose 6-phosphate. ATP + alpha-D-Glucose <=> ADP + alpha-D-Glucose 6-phosphate (R01786, EC 2.7.1.2). Catalysed by glucokinase: B9G99_02115.
Step 2: alpha-D-Glucose 6-phosphate => D-Glucose 1-phosphate. D-Glucose 1-phosphate <=> alpha-D-Glucose 6-phosphate (R00959, EC 5.4.2.2). Catalysed by phosphoglucomutase: B9G99_05510; phosphomannomutase / phosphoglucomutase: B9G99_02855.
Step 3: D-Glucose 1-phosphate => UDP-glucose. UTP + D-Glucose 1-phosphate <=> Diphosphate + UDP-glucose (R00289, EC 2.7.7.9). Catalysed by UTP--glucose-1-phosphate uridylyltransferase: B9G99_14800.

UDP-GlcA/GalA biosynthesis, UDP-Glc => UDP-GlcA => UDP-GalA (module M00999, complete in this genome)
Step 1: UDP-glucose => UDP-glucuronate. UDP-glucose + H2O + 2 NAD+ <=> UDP-glucuronate + 2 NADH + 2 H+ (R00286, EC 1.1.1.22). Catalysed by UDPglucose 6-dehydrogenase: B9G99_05060, B9G99_14795.
Step 2: UDP-glucuronate <=> UDP-D-galacturonate (R01385, EC 5.1.3.6). Catalysed by UDP-glucuronate 4-epimerase: B9G99_08600.

dTDP-L-Rha biosynthesis, Glc-1P => dTDP-L-Rha (module M00793, partly present)
Step 1: D-Glucose 1-phosphate => dTDP-glucose. dTTP + D-Glucose 1-phosphate <=> Diphosphate + dTDP-glucose (R02328, EC 2.7.7.24). Catalysed by glucose-1-phosphate thymidylyltransferase: B9G99_11840.
Step 2: dTDP-glucose => dTDP-4-oxo-6-deoxy-D-glucose. dTDP-glucose <=> dTDP-4-oxo-6-deoxy-D-glucose + H2O (R06513, EC 4.2.1.46). Catalysed by dTDP-glucose 4,6-dehydratase: B9G99_11835.
Step 3: dTDP-4-oxo-6-deoxy-D-glucose => dTDP-4-dehydro-beta-L-rhamnose. Reaction R06514. No gene is listed for this step.
Step 4: dTDP-4-dehydro-beta-L-rhamnose => dTDP-L-rhamnose. dTDP-L-rhamnose + NADP+ <=> dTDP-4-dehydro-beta-L-rhamnose + NADPH + H+ (R02777, EC 1.1.1.133). Catalysed by dTDP-4-dehydrorhamnose reductase: B9G99_03445.

CMP-Pse5Ac7Ac biosynthesis, UDP-GlcNAc => CMP-Pse5Ac7Ac (module M01007, partly present)
Step 1: UDP-N-acetyl-alpha-D-glucosamine => UDP-2-acetamido-2,6-dideoxy-beta-L-arabino-hexos-4-ulose. UDP-N-acetyl-alpha-D-glucosamine <=> UDP-2-acetamido-2,6-dideoxy-beta-L-arabino-hexos-4-ulose + H2O (R09697, EC 4.2.1.115). Catalysed by UDP-N-acetylglucosamine 4,6-dehydratase: B9G99_01690.
Step 2: UDP-2-acetamido-2,6-dideoxy-beta-L-arabino-hexos-4-ulose => UDP-4-amino-4,6-dideoxy-N-acetyl-beta-L-altrosamine. Reaction R09825. No gene is listed for this step.
Step 3: UDP-4-amino-4,6-dideoxy-N-acetyl-beta-L-altrosamine => UDP-2,4-bis(acetamido)-2,4,6-trideoxy-beta-L-altropyranose. Reaction R09842. No gene is listed for this step.
Step 4: UDP-2,4-bis(acetamido)-2,4,6-trideoxy-beta-L-altropyranose => 2,4-Bis(acetamido)-2,4,6-trideoxy-beta-L-altropyranose. UDP-2,4-bis(acetamido)-2,4,6-trideoxy-beta-L-altropyranose + H2O <=> 2,4-Bis(acetamido)-2,4,6-trideoxy-beta-L-altropyranose + UDP (R09834, EC 3.6.1.57). Catalysed by UDP-2,4-diacetamido-2,4,6-trideoxy-beta-L-altropyranose hydrolase: B9G99_01675.
Step 5: 2,4-Bis(acetamido)-2,4,6-trideoxy-beta-L-altropyranose => Pseudaminic acid. Reaction R09841. No gene is listed for this step.
Step 6: Pseudaminic acid => CMP-pseudaminic acid. Pseudaminic acid + CTP <=> CMP-pseudaminic acid + Diphosphate (R09843, EC 2.7.7.81). Catalysed by pseudaminic acid cytidylyltransferase: B9G99_01680.

GDP-DDmanHep biosynthesis, sedoheptulose-7P => GDP-DDmanHep (module M01028, partly present)
Step 1: Sedoheptulose 7-phosphate <=> D-glycero-alpha-D-manno-Heptose 7-phosphate (R09769, EC 5.3.1.28). Catalysed by D-sedoheptulose 7-phosphate isomerase: B9G99_16230.
Step 2: D-glycero-alpha-D-manno-Heptose 7-phosphate => D-glycero-alpha-D-manno-Heptose 1,7-bisphosphate. Reaction R09770. No gene is listed for this step.
Step 3: D-glycero-alpha-D-manno-Heptose 1,7-bisphosphate => D-glycero-alpha-D-manno-Heptose 1-phosphate. D-glycero-alpha-D-manno-Heptose 1,7-bisphosphate + H2O <=> D-glycero-alpha-D-manno-Heptose 1-phosphate + Orthophosphate (R09771, EC 3.1.3.83). Catalysed by D-glycero-D-manno-heptose 1,7-bisphosphate phosphatase: B9G99_06845.
Step 4: D-glycero-alpha-D-manno-Heptose 1-phosphate => GDP-D-glycero-alpha-D-manno-heptose. Reaction R09772. No gene is listed for this step.

Further reactions
  UDP-N-acetyl-alpha-D-glucosamine => UDP-N-acetyl-3-(1-carboxyvinyl)-D-glucosamine. Phosphoenolpyruvate + UDP-N-acetyl-alpha-D-glucosamine <=> UDP-N-acetyl-3-(1-carboxyvinyl)-D-glucosamine + Orthophosphate (R00660, EC 2.5.1.7). Catalysed by UDP-N-acetylglucosamine 1-carboxyvinyltransferase: B9G99_16290.
  CDP-4-dehydro-6-deoxy-D-glucose => CDP-4-dehydro-3,6-dideoxy-D-glucose. CDP-4-dehydro-3,6-dideoxy-D-glucose + NAD+ + H2O <=> CDP-4-dehydro-6-deoxy-D-glucose + NADH + H+ (R03391, EC 1.17.1.1). Catalysed by CDP-4-dehydro-6-deoxyglucose reductase, E3: B9G99_02615.
  CDP-4-dehydro-6-deoxy-D-glucose => CDP-4-dehydro-3,6-dideoxy-D-glucose. CDP-4-dehydro-3,6-dideoxy-D-glucose + NADP+ + H2O <=> CDP-4-dehydro-6-deoxy-D-glucose + NADPH + H+ (R03392, EC 1.17.1.1). Catalysed by CDP-4-dehydro-6-deoxyglucose reductase, E3: B9G99_02615.
  D-Mannose 6-phosphate <=> D-Mannose 1-phosphate (R01818, EC 5.4.2.8). Catalysed by phosphomannomutase / phosphoglucomutase: B9G99_02855.
  UDP-glucose <=> UDP-alpha-D-galactose (R00291, EC 5.1.3.2). Catalysed by UDP-glucose 4-epimerase: B9G99_15130.
  alpha-D-Glucose 6-phosphate <=> D-Fructose 6-phosphate (R13199, EC 5.3.1.9). Catalysed by glucose-6-phosphate isomerase: B9G99_01215.
  N-Acetyl-D-glucosamine => N-Acetyl-alpha-D-glucosamine 1-phosphate. N-Acetyl-D-glucosamine + ATP <=> N-Acetyl-alpha-D-glucosamine 1-phosphate + ADP (R08968, EC 2.7.1.162, 2.7.1.-). Catalysed by N-acetylmuramate 1-kinase: B9G99_11930.
  D-Fructose => D-Fructose 6-phosphate. ATP + D-Fructose <=> ADP + D-Fructose 6-phosphate (R00760, EC 2.7.1.4). Catalysed by fructokinase: B9G99_10295.

Modules complete in this genome
  CMP-KDO biosynthesis, ribulose-5P => CMP-KDO (M00063)
  ADP-LDmanHep biosynthesis, sedoheptulose-7P => ADP-LDmanHep (M00064)
  UDP-Glc biosynthesis, Glc => UDP-Glc (M00549)
  UDP-GlcNAc biosynthesis, prokaryotes, Fru-6P => UDP-GlcNAc (M00909)
  UDP-GlcA/GalA biosynthesis, UDP-Glc => UDP-GlcA => UDP-GalA (M00999)
  UDP-MurNAc biosynthesis, anhMurNAc => UDP-MurNAc (M00996)
